acAMD-5_SEED_model (celawson87/reverseEcology): Pyrimidine metabolism
Organism: an organism or community that the file does not name
28 reactions and 25 genes.
The model file names no subsystems; reactions are grouped by the subsystem or pathway that their identifiers have in BiGG, VMH, KEGG or MetaCyc, so a group may be only a fragment of its pathway.

1. ATP:nucleoside-diphosphate phosphatransferase (rxn01678_c0), EC 2.7.4.6
   ATP + dUDP <-> dUTP + ADP  (cytosol_0)
   Genes: kb|g.261693.CDS.1171

2. dUTP nucleotidohydrolase (rxn01519_c0), EC 3.6.1.23
   dUTP + H2O -> PPi + dUMP  (cytosol_0)
   Genes: kb|g.261693.CDS.1012

3. ATP:deoxyuridine 5'-phosphotransferase (rxn01518_c0), EC 2.7.1.21
   Deoxyuridine + ATP <-> dUMP + ADP  (cytosol_0)
   Genes: kb|g.261693.CDS.1004

4. 5'-nucleotidase (dUMP) (rxn01521_c0), EC 3.1.3.5
   H2O + dUMP -> Deoxyuridine + H+ + Phosphate  (cytosol_0)
   Genes: kb|g.261693.CDS.583

5. deoxyuridine:orthophosphate 2-deoxy-D-ribosyltransferase (rxn01799_c0), EC 2.4.2.4
   Deoxyuridine + H+ + Phosphate <-> Uracil + deoxyribose-1-phosphate  (cytosol_0)
   Genes: kb|g.261693.CDS.451

6. UMP:pyrophosphate phosphoribosyltransferase (rxn00711_c0), EC 2.4.2.9
   Uracil + PRPP -> UMP + PPi  (cytosol_0)
   Genes: (kb|g.261693.CDS.752 or kb|g.261693.CDS.267) and kb|g.261693.CDS.267

7. Uridine 5'-monophosphate phosphohydrolase (rxn00708_c0), EC 3.1.3.5
   UMP + H2O -> Uridine + H+ + Phosphate  (cytosol_0)
   Genes: kb|g.261693.CDS.583

8. Uracil hydro-lyase (adding D-ribose 5-phosphate) (rxn00776_c0), EC 4.2.1.70
   Uracil + ribose-5-phosphate -> H2O + Pseudouridine 5'-phosphate  (cytosol_0)
   Genes: (kb|g.261693.CDS.505 and kb|g.261693.CDS.933) or unknown genes and kb|g.261693.CDS.242 and unknown gene and kb|g.261693.CDS.1136)

9. Thymidine:orthophosphate deoxyribosyltransferase (rxn01146_c0), EC 2.4.2.4
   H+ + Thymidine + Phosphate <-> Thymine + deoxyribose-1-phosphate  (cytosol_0)
   Genes: kb|g.261693.CDS.459

10. Orotidine-5'-phosphate carboxy-lyase (rxn00710_c0), EC 4.1.1.23
   H+ + Orotidylic acid -> UMP + CO2  (cytosol_0)
   Genes: kb|g.261693.CDS.274

11. ATP:nucleoside-diphosphate phosphatransferase (rxn00117_c0), EC 2.7.4.6
   ATP + UDP <-> UTP + ADP  (cytosol_0)
   Genes: kb|g.261693.CDS.1171

12. UTP:ammonia ligase(ADP-forming) (rxn00410_c0), EC 6.3.4.2
   ATP + NH3 + UTP <-> 2 H+ + Phosphate + ADP + CTP  (cytosol_0)
   Genes: kb|g.261693.CDS.1142

13. ATP:nucleoside-diphosphate phosphatransferase (rxn00409_c0), EC 2.7.4.6
   ATP + CDP <-> ADP + CTP  (cytosol_0)
   Genes: kb|g.261693.CDS.1171

14. UTP:ammonia ligase(ADP-forming) (rxn00412_c0), EC 6.3.4.2
   ATP + H2O + UTP + L-Glutamine -> 2 H+ + Phosphate + L-Glutamate + ADP + CTP  (cytosol_0)
   Genes: kb|g.261693.CDS.1142

15. ATP:nucleoside-diphosphate phosphatransferase (rxn01673_c0), EC 2.7.4.6
   ATP + dCDP <-> dCTP + ADP  (cytosol_0)
   Genes: kb|g.261693.CDS.1171

16. (S)-Dihydroorotate:oxygen oxidoreductase (rxn01360_c0), EC 1.3.99.11
   S-Dihydroorotate + O2 -> Orotate + H2O2  (cytosol_0)
   Genes: kb|g.261693.CDS.272 and kb|g.261693.CDS.273

17. Cytidine-5'-monophosphate phosphohydrolase (rxn00363_c0), EC 3.1.3.5
   H2O + CMP -> Cytidine + H+ + Phosphate  (cytosol_0)
   Genes: kb|g.261693.CDS.583

18. Cytidine aminohydrolase (rxn01368_c0), EC 3.5.4.5
   Cytidine + H+ + H2O -> Uridine + NH3  (cytosol_0)
   Genes: kb|g.261693.CDS.460

19. 2'-Deoxycytidine 5'-monophosphate phosphohydrolase (rxn01218_c0), EC 3.1.3.5
   dCMP + H2O -> H+ + Phosphate + Deoxycytidine  (cytosol_0)
   Genes: kb|g.261693.CDS.583

20. Deoxycytidine aminohydrolase (rxn01800_c0), EC 3.5.4.5
   H+ + H2O + Deoxycytidine -> Deoxyuridine + NH3  (cytosol_0)
   Genes: kb|g.261693.CDS.460

21. (S)-Dihydroorotate amidohydrolase (rxn01465_c0), EC 3.5.2.3
   H2O + S-Dihydroorotate <-> H+ + N-Carbamoyl-L-aspartate  (cytosol_0)
   Genes: kb|g.261693.CDS.269

22. Carbon-dioxide:L-glutamine amido-ligase (ADP-forming, (rxn00414_c0), EC 6.3.5.5
   2 ATP + H2O + L-Glutamine + H2CO3 -> H+ + Phosphate + Carbamoylphosphate + L-Glutamate + 2 ADP  (cytosol_0)
   Genes: kb|g.261693.CDS.270 and kb|g.261693.CDS.271

23. Carbamoyl-phosphate:L-aspartate carbamoyltransferase (rxn01018_c0), EC 2.1.3.2
   L-Aspartate + Carbamoylphosphate -> 2 H+ + Phosphate + N-Carbamoyl-L-aspartate  (cytosol_0)
   Genes: kb|g.261693.CDS.268

24. TRDR (rxn05289_c0), EC 1.8.1.9
   trdox + H+ + NADPH <-> NADP + trdrd  (cytosol_0)
   Genes: kb|g.261693.CDS.1272 or kb|g.261693.CDS.83 or kb|g.261693.CDS.342

25. ATP:thymidine 5'-phosphotransferase (rxn01143_c0), EC 2.7.1.21
   ATP + Thymidine <-> dTMP + ADP  (cytosol_0)
   Genes: kb|g.261693.CDS.1004

26. ATP:dTMP phosphotransferase (rxn01513_c0), EC 2.7.4.9
   ATP + dTMP <-> dTDP + ADP  (cytosol_0)
   Genes: kb|g.261693.CDS.792

27. ATP:nucleoside-diphosphate phosphatransferase (rxn01512_c0), EC 2.7.4.6
   ATP + dTDP <-> TTP + ADP  (cytosol_0)
   Genes: kb|g.261693.CDS.1171

28. Thymidylate 5'-phosphohydrolase (rxn01145_c0), EC 3.1.3.5
   H2O + dTMP -> H+ + Thymidine + Phosphate  (cytosol_0)
   Genes: kb|g.261693.CDS.583

Genes: kb|g.261693.CDS.1171, kb|g.261693.CDS.268, kb|g.261693.CDS.1004, kb|g.261693.CDS.274, kb|g.261693.CDS.1012, kb|g.261693.CDS.460, kb|g.261693.CDS.1142, kb|g.261693.CDS.752, kb|g.261693.CDS.267, kb|g.261693.CDS.505, kb|g.261693.CDS.933, kb|g.261693.CDS.242, kb|g.261693.CDS.1136, kb|g.261693.CDS.272, kb|g.261693.CDS.273, kb|g.261693.CDS.583, kb|g.261693.CDS.792, kb|g.261693.CDS.269, kb|g.261693.CDS.459, kb|g.261693.CDS.270, kb|g.261693.CDS.271, kb|g.261693.CDS.1272, kb|g.261693.CDS.83, kb|g.261693.CDS.342, kb|g.261693.CDS.451